Organism: Saccharomyces cerevisiae
Category: Metabolite Pathway / Metabolic

Summary
The biosynthesis of cardiolipin (CL) begins in the endoplasmic reticulum. Glycerone phosphate interacts with an NADPH resulting in the release of NADP and glycerol 3-phosphate. Glycerol 3-phosphate reacts with glycerol-3-phosphate O-acyltransferase resulting in the release of 1-acyl-sn-glycerol 3-phosphate (lysophosphatidic acid or LysoPA). The resulting compound reacts with an acyl-CoA via lysophosphatidate acyltransferase, resulting in the release of a phosphatidic acid (PA or 1,2-diacyl-sn-glycerol 3-phosphate). Phosphatidic acid is transported to the mitochondrial outer membrane. Once in, it gets transported into the mitochondrial inner membrane. The phosphatidic acid reacts with cytidine triphosphate through a phosphatidate cytidyltransferase resulting in the release of a CDP-diacylglycerol (CDP-DG). The resulting compound reacts with a glycerol 3-phosphate through a CDP-diacylglycerol-glycerol-3-phosphate 3-phosphatidyltransferase resulting in the release of cytidine monophosphate and phosphatidylglycerophosphate (PGP). PGP reacts with phosphatidylglycerophosphatase GEP4 resulting in the release of phosphatidylglycerol (PG). PG reacts with a CDP-DG through a cardiolipin synthase resulting in the release of CL and cytidine monophosphate. Cardiolipin remodelling begins with the removal of an acyl chain to form 1-monolysocardiolipin (1-MLCL) via the lipase Cld1p. This is followed by the enzyme Taz1p transferring an acyl chain from a phospholipid (e.g. phosphatidylcholine) to reform cardiolipin.

Steps
1. Hydrogen Ion + Glycerone phosphate + NADPH => NADP + Glycerol 3-phosphate
2. (2E)-Hexadecenoyl-CoA + Glycerol 3-phosphate => Coenzyme A + 1-palmitoylglycerol 3-phosphate; catalysed by Glycerol-3-phosphate O-acyltransferase (GPT2, SCT1)
3. Palmityl-CoA + 1-palmitoylglycerol 3-phosphate => Coenzyme A + PA(14:0/14:1(9Z)); catalysed by oleoyl-CoA: lysophosphatidate acyltransferase (LOA1, ALE1, TGL4, SLC1, TGL5)
4. Transport: PA(14:0/14:1(9Z)) [Mitochondrial Outer Membrane] => PA(14:0/14:1(9Z)) [Inner Membrane]; transporter: Ups1/Mdm35p heterodimer (UPS1, MDM35)
5. Transport: PA(14:0/14:1(9Z)) [Endoplasmic Reticulum] => PA(14:0/14:1(9Z)) [Mitochondrial Outer Membrane]; transporter: ERMES COMPLEX (MMM1, MDM12, MDM10, MDM34)
6. PA(14:0/14:1(9Z)) + Cytidine triphosphate + Hydrogen Ion => CDP-DG(14:0/14:1(9Z)) + Pyrophosphate; catalysed by Phosphatidate cytidylyltransferase (CDS1, TAM41); EC 2.7.7.41
7. CDP-DG(14:0/14:1(9Z)) + Glycerol 3-phosphate => Cytidine monophosphate + PGP(16:0/16:0) + Hydrogen Ion; catalysed by CDP-diacylglycerol--glycerol-3-phosphate 3-phosphatidyltransferase (PGS1); EC 2.7.8.5
8. Water + PGP(16:0/16:0) => PG(16:0/16:0) + Phosphate; catalysed by Phosphatidylglycerophosphatase GEP4, mitochondrial (GEP4); EC 3.1.3.27
9. PG(16:0/16:0) + CDP-DG(20:1(11Z)/20:1(11Z)) => Cytidine monophosphate + CL(14:0/14:1(9Z)/20:1(11Z)/20:1(11Z)) + Hydrogen Ion; catalysed by Cardiolipin synthase (CMP-forming) (CRD1); EC 2.7.8.41
10. CL(14:0/14:1(9Z)/20:1(11Z)/20:1(11Z)) => CL(14:0/14:1(9Z)/20:1(11Z)/20:1(11Z)) (the change is not specified)
11. CL(14:0/14:1(9Z)/20:1(11Z)/20:1(11Z)) => 1-MLCL(0:0/16:0/16:0/16:0); catalysed by lipase Cldp1 (CENPK1137D_3078)
12. 1-MLCL(0:0/16:0/16:0/16:0) => 2-MLCL(16:0/16:0/16:0/0:0)
13. 2-MLCL(16:0/16:0/16:0/0:0) => 2-MLCL(16:0/16:0/16:0/0:0) (the change is not specified)
14. 2-MLCL(16:0/16:0/16:0/0:0) => CL(14:0/14:1(9Z)/20:1(11Z)/20:1(11Z)); catalysed by transacylase Taz1p (CENPK1137D_1833)

Proteins
Glycerol-3-phosphate O-acyltransferase 2 (GPT2, P36148); Glycerol-3-phosphate O-acyltransferase 1 (SCT1, P32784); acyl-CoA:lyso-phospholipid acyltransferase (ALE1, Q08548); Probable 1-acyl-sn-glycerol-3-phosphate acyltransferase (SLC1, P33333); Lipase 4 (TGL4, P36165); Lysophosphatidic acid:oleoyl-CoA acyltransferase 1 (LOA1, Q06508); Lipase 5 (TGL5, Q12043); CDP-diacylglycerol--glycerol-3-phosphate 3-phosphatidyltransferase (PGS1, P25578); Phosphatidate cytidylyltransferase, mitochondrial (TAM41, P53230); Phosphatidylglycerophosphatase GEP4, mitochondrial (GEP4, P38812); Protein UPS1, mitochondrial (UPS1, Q05776); Mitochondrial distribution and morphology protein 34 (MDM34, P53083); Phosphatidate cytidylyltransferase (CDS1, P38221); Mitochondrial distribution and morphology protein 35 (MDM35, O60200); Maintenance of mitochondrial morphology protein 1 (MMM1, P41800); Mitochondrial distribution and morphology protein 10 (MDM10, P18409); Mitochondrial distribution and morphology protein 12 (MDM12, Q92328); Cardiolipin synthase (CMP-forming) (CRD1, Q07560); lipase Cldp1 (CENPK1137D_3078, N1P9W4); transacylase Taz1p (CENPK1137D_1833, N1NWI7)

Metabolites
(2E)-Hexadecenoyl-CoA; 1-MLCL(0:0/16:0/16:0/16:0); 1-palmitoylglycerol 3-phosphate; 2-MLCL(16:0/16:0/16:0/0:0); CDP-DG(14:0/14:1(9Z)); CDP-DG(20:1(11Z)/20:1(11Z)); CL(14:0/14:1(9Z)/20:1(11Z)/20:1(11Z)); Coenzyme A; Cytidine monophosphate; Cytidine triphosphate; Glycerol 3-phosphate; Glycerone phosphate; Hydrogen Ion; NADP; NADPH; PA(14:0/14:1(9Z)); PG(16:0/16:0); PGP(16:0/16:0); Palmityl-CoA; Phosphate; Pyrophosphate; Water

References
PMID 8196651, PMID 7961476, PMID 15210723, PMID 7476212, PMID 8789261, PMID 9169874, PMID 11544256, PMID 8196765, PMID 24374639, PMID 7608137, PMID 1332308, PMID 8972579, PMID 8203164

Pathway: Cardiolipin Biosynthesis CL(14:0/14:1(9Z)/20:1(11Z)/20:1(11Z)) (SMP0007791, PW008649)